Fatty acid activation in an organism or community that the file does not name
Subsystem of Skeletal Muscle ['T1(81405)'] (ACabbia/tissueModels-distance), a genome-scale metabolic model of an organism or community that the file does not name. It holds 28 reactions and 8 genes.
The model file names no subsystems; reactions are grouped by the subsystem or pathway that their identifiers have in BiGG, VMH, KEGG or MetaCyc, so a group may be only a fragment of its pathway.

1. fatty-acid--CoA ligase (FACOAL150)
   ATP(4-) + coenzyme A(4-) + pentadecanoic acid <-> AMP(2-) + diphosphate(3-) + pentadecanoyl Coenzyme A  (cytoplasm)
   Genes: HGNC:3571 or HGNC:3569 or HGNC:3570 or HGNC:3570 or HGNC:16496 or HGNC:16496

2. fatty-acid--CoA ligase (FACOAL170)
   ATP(4-) + coenzyme A(4-) + margarate <-> AMP(2-) + heptadecanoyl coa + diphosphate(3-)  (cytoplasm)
   Genes: HGNC:3571 or HGNC:3569 or HGNC:3570 or HGNC:3570 or HGNC:16496 or HGNC:16496

3. fatty-acid--CoA ligase (FACOAL1812)
   ATP(4-) + coenzyme A(4-) + trans-vaccenate <-> AMP(2-) + (11E)-octadecenoyl-CoA(4-) + diphosphate(3-)  (cytoplasm)
   Genes: HGNC:3569

4. fatty-acid--CoA ligase (FACOAL1813)
   ATP(4-) + coenzyme A(4-) + elaidate <-> AMP(2-) + trans-2-octadecenoyl-CoA + diphosphate(3-)  (cytoplasm)
   Genes: HGNC:3569

5. fatty-acid--CoA ligase (FACOAL1821), EC 6.2.1.3
   ATP(4-) + coenzyme A(4-) + linoleate <-> AMP(2-) + linoleoyl-CoA + diphosphate(3-)  (cytoplasm)
   Genes: HGNC:24174 or HGNC:3569 or HGNC:3570 or HGNC:3571

6. fatty-acid--CoA ligase (FACOAL1822)
   ATP(4-) + coenzyme A(4-) + linoelaidic acid (all trans C18:2) <-> AMP(2-) + linoelaidyl coenzyme A + diphosphate(3-)  (cytoplasm)
   Genes: HGNC:3569

7. fatty-acid--CoA ligase (FACOAL1831)
   ATP(4-) + coenzyme A(4-) + gamma-linolenate <-> AMP(2-) + gamma-linolenoyl-CoA(4-) + diphosphate(3-)  (cytoplasm)
   Genes: HGNC:16496 or HGNC:16526 or HGNC:24174 or HGNC:3569 or HGNC:3570 or HGNC:3571

8. fatty-acid--CoA ligase (FACOAL1832), EC 6.2.1.3
   ATP(4-) + coenzyme A(4-) + alpha-linolenate <-> AMP(2-) + alpha-linolenoyl-CoA + diphosphate(3-)  (cytoplasm)
   Genes: HGNC:3569

9. fatty-acid--CoA ligase (FACOAL184)
   ATP(4-) + coenzyme A(4-) + all-cis-octadeca-6,9,12,15-tetraenoic acid <-> AMP(2-) + diphosphate(3-) + (6Z,9Z,12Z,15Z)-octadecatetraenoyl-CoA(4-)  (cytoplasm)
   Genes: HGNC:3569

10. fatty-acid--CoA ligase (FACOAL203)
   ATP(4-) + coenzyme A(4-) + all-cis-icosa-8,11,14-trienoate <-> AMP(2-) + all-cis-icosa-8,11,14-trienoyl-CoA + diphosphate(3-)  (cytoplasm)
   Genes: HGNC:3569

11. fatty-acid--CoA ligase (FACOAL2042)
   ATP(4-) + coenzyme A(4-) + icosatetraenoic acid <-> AMP(2-) + (8Z,11Z,14Z,17Z)-icosatetraenoyl-CoA(4-) + diphosphate(3-)  (cytoplasm)
   Genes: HGNC:3569

12. fatty-acid--CoA ligase (FACOAL205)
   ATP(4-) + coenzyme A(4-) + all-cis-5,8,11,14,17-icosapentaenoate <-> AMP(2-) + diphosphate(3-) + (5Z,8Z,11Z,14Z,17Z)-icosapentaenoyl-CoA(4-)  (cytoplasm)
   Genes: HGNC:3569 or HGNC:16496

13. fatty-acid--CoA ligase (FACOAL206), EC 6.2.1.24
   ATP(4-) + coenzyme A(4-) + phytanate <-> AMP(2-) + phytanoyl-CoA(4-) + diphosphate(3-)  (cytoplasm)
   Genes: HGNC:10996

14. fatty-acid--CoA ligase (FACOAL224)
   all-cis-docosa-7,10,13,16-tetraenoic acid + ATP(4-) + coenzyme A(4-) <-> (7Z,10Z,13Z,16Z)-docosatetraenoyl-CoA(4-) + AMP(2-) + diphosphate(3-)  (cytoplasm)
   Genes: HGNC:3569

15. fatty-acid--CoA ligase (FACOAL2251)
   ATP(4-) + coenzyme A(4-) + (4Z,7Z,10Z,13Z,16Z)-docosa-4,7,10,13,16-pentaenoic acid <-> AMP(2-) + docosa-4,7,10,13,16-pentaenoyl coenzyme A + diphosphate(3-)  (cytoplasm)
   Genes: HGNC:3569

16. fatty-acid--CoA ligase (FACOAL2252)
   ATP(4-) + (7Z,10Z,13Z,16Z,19Z)-docosapentaenoic acid + coenzyme A(4-) <-> AMP(2-) + (7Z,10Z,13Z,16Z,19Z)-docosapentaenoyl-CoA(4-) + diphosphate(3-)  (cytoplasm)
   Genes: HGNC:3569

17. fatty-acid--CoA ligase (FACOAL244_1)
   ATP(4-) + coenzyme A(4-) + tetracosatetraenoic acid n-6 <-> AMP(2-) + diphosphate(3-) + tetracosatetraenoyl coenzyme A  (cytoplasm)
   Genes: HGNC:3569

18. fatty-acid--CoA ligase (FACOAL245_1)
   ATP(4-) + coenzyme A(4-) + tetracosapentaenoic acid, n-6 <-> AMP(2-) + diphosphate(3-) + (6Z,9Z,12Z,15Z,18Z)-tetracosapentaenoyl-CoA(4-)  (cytoplasm)
   Genes: HGNC:3569 or HGNC:16496

19. fatty-acid--CoA ligase (FACOAL245_2)
   ATP(4-) + coenzyme A(4-) + (6Z,9Z,12Z,15Z,18Z)-tetracosapentaenoate <-> AMP(2-) + diphosphate(3-) + (6Z,9Z,12Z,15Z,18Z)-tetracosapentaenoyl-CoA  (cytoplasm)
   Genes: HGNC:3569

20. fatty-acid--CoA ligase (FACOAL246_1)
   ATP(4-) + coenzyme A(4-) + (6Z,9Z,12Z,15Z,18Z,21Z)-tetracosahexaenoate <-> AMP(2-) + diphosphate(3-) + (6Z,9Z,12Z,15Z,18Z,21Z)-tetracosahexaenoyl-CoA(4-)  (cytoplasm)
   Genes: HGNC:3569 or HGNC:16496

21. fatty-acid--CoA ligase (n-C26:0) (FACOAL260)
   ATP(4-) + coenzyme A(4-) + cerotate <-> AMP(2-) + hexacosanoyl-CoA(4-) + diphosphate(3-)  (cytoplasm)
   Genes: HGNC:3569

22. fatty-acid--CoA ligase (hexadecenoate) (FACOAL161)
   ATP(4-) + coenzyme A(4-) + palmitoleate -> AMP(2-) + (E)-hexadec-2-enoyl-CoA(4-) + diphosphate(3-)  (cytoplasm)
   Genes: HGNC:24174 or HGNC:3569

23. fatty-acid--CoA ligase (FACOAL191)
   ATP(4-) + coenzyme A(4-) + pristanic acid -> AMP(2-) + diphosphate(3-) + pristanoyl-CoA  (cytoplasm)
   Genes: HGNC:10996

24. fatty-acid--CoA ligase (arachidate, n-C20:0) (FACOAL200)
   arachidate + ATP(4-) + coenzyme A(4-) -> AMP(2-) + icosanoyl-CoA + diphosphate(3-)  (cytoplasm)
   Genes: HGNC:3569

25. fatty-acid--CoA ligase (FACOAL204), EC 6.2.1.15
   arachidonate + ATP(4-) + coenzyme A(4-) -> AMP(2-) + arachidonoyl-CoA(4-) + diphosphate(3-)  (cytoplasm)
   Genes: HGNC:3570 or HGNC:3570 or HGNC:3569 or HGNC:3571 or HGNC:3571 or HGNC:16496 or HGNC:16496

26. fatty-acid--CoA ligase (FACOAL240)
   ATP(4-) + coenzyme A(4-) + lignocerate -> AMP(2-) + diphosphate(3-) + tetracosanoyl-CoA(4-)  (cytoplasm)
   Genes: HGNC:3569

27. fatty-acid--CoA ligase (FACOAL241)
   ATP(4-) + coenzyme A(4-) + (15Z)-tetracosenoate -> AMP(2-) + (15Z)-tetracosenoyl-CoA(4-) + diphosphate(3-)  (cytoplasm)
   Genes: HGNC:3569

28. fatty-acid--CoA ligase (butanoate, n-C4:0), mitochondrial (FACOAL40im), EC 6.2.1.2
   ATP(4-) + butyrate + coenzyme A(4-) -> AMP(2-) + butyryl-CoA(4-) + diphosphate(3-)  (mitochondrion)
   Genes: HGNC:18049

Genes: HGNC:3571, HGNC:3569, HGNC:3570, HGNC:16496, HGNC:24174, HGNC:16526, HGNC:10996, HGNC:18049